AGORA2 Salmonella enterica subsp enterica serovar Enteritidis str PT23: Plant polysaccharide degradation
Organism: Salmonella enterica subsp enterica serovar Enteritidis str PT23
6 reactions and 4 genes.

reaction | equation | compartment | EC | gene rule | PMID
UDP-apiose:apigenin 7-O-beta-D-glucoside 2-O-beta-D-apiofuranosyltransferase | Apigenin 7-O-beta-D-glucoside + UDP-apiose <=> Apigenin 7-O-[beta-D-apiosyl-(1->2)-beta-D-glucoside] + H+ + UDP | cytosol | - | SEE23_RS39360 | -
arabinotriose arabinosidase, periplasmatic | Arabinotriose + 2 H2O => 3 L-arabinose | periplasm | - | - | -
ATP:L-arabinose 1-phosphotransferase | L-arabinose + ATP <=> ADP + beta-L-Arabinose 1-phosphate | cytosol | - | SEE23_RS44645 or WP_000143967.1 | -
a-galactosidase (melibiose) | H2O + Melibiose => D-Galactose + D-glucose | cytosol | 3.2.1.22 | SEE23_RS35805 | -
a-galactosidase (stachyose) | H2O + Stachyose <=> D-Galactose + Raffinose | cytosol | 3.2.1.22 | SEE23_RS35805 | -
Raffinose galactohydrolase | H2O + Raffinose => D-Galactose + Sucrose | cytosol | 3.2.1.22 | SEE23_RS35805 | -